Path2Models BMID000000142227: Reactions with no subsystem (part 5 of 6)
Organism: Salmonella enterica subsp. enterica serovar Javiana str. CFSAN001992
888 reactions and 583 genes.

- diphosphate(3-) + AMP + eicosapentaenoyl-CoA <=> CoA + all-cis-5,8,11,14,17-icosapentaenoate + ATP in the intracellular. MNXR62726_i (EC 6.2.1.3), encoded by MetaCyc_GH9O_1395_MONOMER.
- diphosphate(3-) + AMP + α-linolenoyl-CoA <=> CoA + ATP + alpha-linolenate in the intracellular. MNXR55347_i (EC 6.2.1.3), encoded by MetaCyc_GH9O_1395_MONOMER.
- caprate + CoA + ATP <=> diphosphate(3-) + AMP + decanoyl-CoA in the intracellular. MNXR1994_i (EC 6.2.1.3), encoded by MetaCyc_GH9O_1395_MONOMER.
- diphosphate(3-) + AMP + a tRNA 2-thiouridine34 + a [TusE sulfur carrier protein]-L-cysteine <=> a tRNA uridine34 + a [TusE sulfur carrier protein]-S-sulfanylcysteine + ATP in the intracellular. MNXR24126_i, encoded by MetaCyc_GH9O_2277_MONOMER.
- diphosphate(3-) + AMP + a palmitoyl-[acp] <=> palmitate + ATP + holo-[acyl-carrier protein] in the intracellular. MNXR62885_i (EC 6.2.1.20), no gene assigned.
- CO(2) + a 3-oxo-myristoyl-[acp] + holo-[acyl-carrier protein] <=> a dodecanoyl-[acp] + a malonyl-[acp] in the intracellular. MNXR37884_i (EC 2.3.1.41), no gene assigned.
- CO(2) + a 3-oxo-dodecanoyl-[acp] + holo-[acyl-carrier protein] <=> a decanoyl-[acp] + a malonyl-[acp] in the intracellular. MNXR37883_i (EC 2.3.1.41), no gene assigned.
- CO(2) + a 3-oxo-octanoyl-[acp] + holo-[acyl-carrier protein] <=> a malonyl-[acp] + a hexanoyl-[acp] in the intracellular. MNXR37881_i (EC 2.3.1.41), no gene assigned.
- a 3-oxo-cis-Δ7-tetradecenoyl-[acp] + CO(2) + holo-[acyl-carrier protein] <=> a cis-Δ5-dodecenoyl-[acp] + a malonyl-[acp] in the intracellular. MNXR37315_i (EC 2.3.1.41), no gene assigned.
- H(+) + a trans-Δ3-cis-Δ5-dodecenoyl-[acp] + NADPH <=> a cis-Δ5-dodecenoyl-[acp] + NADP(+) in the intracellular. MNXR24132_i (EC 1.3.1.10), no gene assigned.
- H(+) + cobalt-precorrin-6A + NADPH <=> cobalt-precorrin-6B + NADP(+) in the intracellular. MNXR1262_i, encoded by MetaCyc_GH9O_1077_MONOMER.
- H(+) + S-adenosyl-L-homocysteine + cobalt-precorrin-7 <=> S-adenosyl-L-methionine + cobalt-precorrin-6B in the intracellular. MNXR17541_i (EC 2.1.1.-), encoded by MetaCyc_GH9O_1072_MONOMER.
- 2 H(+) + S-adenosyl-L-methionine + cobalt-precorrin-7 <=> CO(2) + S-adenosyl-L-homocysteine + cobalt-precorrin-8x in the intracellular. MNXR9219_i (EC 2.1.1.196), encoded by MetaCyc_GH9O_1072_MONOMER.
- cobalt-precorrin-8x <=> cobyrinate in the intracellular. MNXR37818_i, encoded by MetaCyc_GH9O_1070_MONOMER.
- S-adenosyl-L-homocysteine + cobalt-precorrin-5A <=> S-adenosyl-L-methionine + cobalt-precorrin-4 in the intracellular. MNXR37817_i (EC 2.1.1.133), encoded by MetaCyc_GH9O_1074_MONOMER.
- H(+) + S-adenosyl-L-methionine + cobalt-precorrin-3 <=> S-adenosyl-L-homocysteine + cobalt-precorrin-4 in the intracellular. MNXR37816_i (EC 2.1.1.131), encoded by MetaCyc_GH9O_1076_MONOMER.
- H(+) + S-adenosyl-L-homocysteine + cobalt-precorrin-3 <=> S-adenosyl-L-methionine + cobalt-precorrin-2 in the intracellular. MNXR37815_i (EC 2.1.1.151), encoded by MetaCyc_GH9O_1079_MONOMER.
- 2 H(+) + precorrin-4(8-) + S-adenosyl-L-homocysteine <=> S-adenosyl-L-methionine + precorrin-3B in the intracellular. MNXR36765_i (EC 2.1.1.131), encoded by MetaCyc_GH9O_1076_MONOMER.
- H2O + NAD(+) + precorrin-3B <=> H(+) + NADH(2-) + precorrin-3A(7-) + dioxygen in the intracellular. MNXR37261_i (EC 1.14.13.83), no gene assigned.
- NADH(2-) + H2O <=> (6R)-6beta-hydroxy-1,4,5,6-tetrahydronicotinamide adenine dinucleotide in the intracellular. MNXR22349_i, no gene assigned.
- H(+) + NADH(2-) + 3-dehydro-2-deoxy-D-gluconate <=> 2-deoxy-D-gluconate + NAD(+) in the intracellular. R04049 (EC 1.1.1.125), encoded by MetaCyc_GH9O_3746_MONOMER.
- NH4(+) + 2 H2O + 3 NAD(+) <=> nitrite + 3 NADH(2-) + 4 H(+) in the intracellular. RXN-13854, encoded by MetaCyc_GH9O_4314_MONOMER.
- NADH(2-) + H2O <=> (6S)-6beta-hydroxy-1,4,5,6-tetrahydronicotinamide adenine dinucleotide in the intracellular. MNXR22348_i, no gene assigned.
- 2 H(+) + AMP + NMNH <=> NADH(2-) + H2O in the intracellular. MNXR9877_i (EC 3.6.1.18, 3.6.1.22, 3.6.1.9), encoded by MetaCyc_GH9O_5145_MONOMER.
- q-10-formyldihydrofolate: C20H19N7O7 + NADH(2-) + H(+) <=> 10-formyltetrahydrofolate(2-) + NAD(+) in the intracellular. RXN-13909, encoded by MetaCyc_GH9O_2979_MONOMER.
- (6S)-5,6,7,8-tetrahydrofolate + N-formylmethionyl-tRNA(fMet) <=> 10-formyltetrahydrofolate(2-) + L-methionyl-tRNA(fMet) in the intracellular. MNXR62026_i (EC 2.1.2.9), encoded by MetaCyc_GH9O_4239_MONOMER.
- 5,6,7,8-tetrahydrobiopterin + NAD(+) <=> H(+) + NADH(2-) + 7,8-dihydrobiopterin in the intracellular. MNXR37719_i (EC 1.5.1.-), encoded by MetaCyc_GH9O_2979_MONOMER.
- 4a-hydroxytetrahydrobiopterin <=> H2O + 7,8-dihydrobiopterin in the intracellular. MNXR37718_i (EC 4.2.1.96), no gene assigned.
- 3 H(+) + 2 NADH(2-) + L-histidine zwitterion <=> L-histidinol(1+) + H2O + 2 NAD(+) in the intracellular. L-Histidinol:NAD+ oxidoreductase (EC 1.1.1.23), encoded by MetaCyc_GH9O_959_MONOMER.
- H(+) + NADH(2-) + (S)-lactaldehyde <=> (S)-propane-1,2-diol + NAD(+) in the intracellular. (S)-Propane-1,2-diol:NAD+ oxidoreductase (EC 1.1.1.77), encoded by MetaCyc_GH9O_3690_MONOMER.
- NADH(2-) + CO(2) + D-ribulose 5-phosphate(2-) <=> 6-phosphonatooxy-D-gluconate + NAD(+) in the intracellular. MNXR22552_i (EC 1.1.1.-), no gene assigned.
- NADH(2-) + 3-ammonio-2-oxopropyl phosphate(1-) + CO(2) <=> 4-(phosphonooxy)-L-threonine + NAD(+) in the intracellular. 4-(phosphonooxy)threonine:NAD oxidoreductase (EC 1.1.1.262), encoded by MetaCyc_GH9O_115_MONOMER or MetaCyc_GH9O_201_MONOMER.
- H(+) + NADH(2-) + 3-oxo-fatty acyl-CoA(4-) <=> a (3S)-3-hydroxyacyl-CoA + NAD(+) in the intracellular. MNXR61444_i (EC 1.1.1.211, 1.1.1.35), encoded by MetaCyc_GH9O_4929_MONOMER.
- H2O + a trans-2-enoyl-CoA <=> a (3S)-3-hydroxyacyl-CoA in the intracellular. MNXR20333_i (EC 4.2.1.17, 4.2.1.74), encoded by MetaCyc_GH9O_577_MONOMER.
- a (3R)-3-hydroxyacyl-CoA <=> a (3S)-3-hydroxyacyl-CoA in the intracellular. MNXR20609_i (EC 5.1.2.3), encoded by MetaCyc_GH9O_4929_MONOMER.
- H(+) + NADH(2-) + an [apo BCAA dehydrogenase E2 protein] N6-lipoyl-L-lysine <=> an [apo BCAA dehydrogenase E2 protein] N6-dihydrolipoyl-L-lysine + NAD(+) in the intracellular. MNXR22918_i (EC 1.8.1.4), encoded by MetaCyc_GH9O_191_MONOMER.
- H(+) + NADH(2-) + a [lipoyl-carrier protein] N6-lipoyl-L-lysine <=> a [lipoyl-carrier protein] N6-dihydrolipoyl-L-lysine + NAD(+) in the intracellular. MNXR61473_i (EC 1.8.1.4), encoded by MetaCyc_GH9O_191_MONOMER.
- NAD(+) <=> cyclic ADP-ribose: C15H20N5O13P2 + nicotinamide in the intracellular. RXN-13872, no gene assigned.
- cyclic ADP-ribose: C15H20N5O13P2 + H2O <=> ADP-D-ribose + H(+) in the intracellular. RXN-13873, no gene assigned.
- H(+) + NADH(2-) + lipoamide <=> (R)-dihydrolipoamide + NAD(+) in the intracellular. Dihydrolipoamide:NAD+ oxidoreductase (EC 1.8.1.4), encoded by MetaCyc_GH9O_191_MONOMER.
- H(+) + NADH(2-) + 3-[(3aS,4S,5R,7aS)-5-hydroxy-7a-methyl-1-oxo-octahydro-1H-inden-4-yl]-3-oxopropanoyl-CoA <=> NAD(+) + 3-[(3aS,4S,5R,7aS)-5-hydroxy-7a-methyl-1-oxo-octahydro-1H-inden-4-yl]-3-hydroxypropanoyl-CoA in the intracellular. MNXR22345_i (EC 1.1.1.35), no gene assigned.
- H2O + (2E)-3-[(3aS,4S,5R,7aS)-5-hydroxy-7a-methyl-1-oxo-octahydro-1H-inden-4-yl]prop-2-enoyl-CoA <=> 3-[(3aS,4S,5R,7aS)-5-hydroxy-7a-methyl-1-oxo-octahydro-1H-inden-4-yl]-3-hydroxypropanoyl-CoA in the intracellular. MNXR22344_i (EC 4.2.1.-), no gene assigned.
- 2 H(+) + NADH(2-) + 5-chlorosalicylate + dioxygen <=> CO(2) + H2O + 4-chlorocatechol + NAD(+) in the intracellular. MNXR24085_i (EC 1.14.13.1), encoded by MetaCyc_GH9O_839_MONOMER.
- 2 H(+) + NADH(2-) + 4-chlorosalicylate + dioxygen <=> CO(2) + H2O + 4-chlorocatechol + NAD(+) in the intracellular. MNXR24084_i (EC 1.14.13.1), encoded by MetaCyc_GH9O_839_MONOMER.
- CO(2) + Cl(-) + protoanemonin <=> (2-chloro-5-oxo-2,5-dihydro-2-furyl)acetate in the intracellular. MNXR24053_i, no gene assigned.
- H2O + (2-chloro-5-oxo-2,5-dihydro-2-furyl)acetate <=> 2 H(+) + Cl(-) + maleylacetate in the intracellular. MNXR13050_i, no gene assigned.
- H(+) + 2,4-dinitrophenyl-S-glutathione + Cl(-) <=> 1-chloro-2,4-dinitrobenzene + glutathione in the intracellular. MNXR61974_i (EC 2.5.1.18), encoded by MetaCyc_GH9O_3912_MONOMER or MetaCyc_GH9O_4566_MONOMER.
- 3 H(+) + selenous acid + AMP + glutathione disulfide(2-) <=> 2 H(+) + adenosine 5'-phosphoselenate + 2 glutathione in the intracellular. MNXR62674_i (EC 1.8.4.9), no gene assigned.
- glutathione + intracellular S0 <=> S-sulfanylglutathionate(1-) in the intracellular. MNXR23095_i, no gene assigned.
- 2 H(+) + 2 S-sulfanylglutathionate(1-) <=> bisorganyltrisulfane + hydrogen sulfide in the intracellular. MNXR37333_i, no gene assigned.
- a DsrC protein with an intramolecular disulfide bond + hydrogen sulfide <=> [DsrC] persulfide in the intracellular. MNXR37478_i, no gene assigned.
- 3 H2O + [DsrC] persulfide <=> HSO(3)(-) + a DsrC protein with an intramolecular disulfide bond in the intracellular. MNXR21811_i (EC 1.8.99.1), encoded by MetaCyc_GH9O_3647_MONOMER or MetaCyc_GH9O_3648_MONOMER.
- H(+) + HSO(3)(-) <=> HSO(3)(-) in the intracellular. MNXR23192_i, no gene assigned.
- H2O + 3-sulfino-L-alanine <=> L-alanine zwitterion + HSO(3)(-) in the intracellular. MNXR24150_i (EC 4.4.1.-), encoded by MetaCyc_GH9O_3705_MONOMER.
- L-cysteine zwitterion + a [ThiI sulfur-carrier protein]-L-cysteine <=> a [ThiI sulfur-carrier protein]-S-sulfanylcysteine + L-alanine zwitterion in the intracellular. MNXR49832_i (EC 2.8.1.7), encoded by MetaCyc_GH9O_388_MONOMER or MetaCyc_GH9O_1953_MONOMER or MetaCyc_GH9O_1955_MONOMER.
- a ThiI sulfur-carrier protein + AMP + a thiocarboxy-adenylated-[ThiS-Protein] <=> a [ThiI sulfur-carrier protein]-S-sulfanylcysteine + a carboxy-adenylated-[ThiS sulfur-carrier protein] in the intracellular. MNXR24016_i, no gene assigned.
- H(+) + L-cysteine zwitterion + a sulfur acceptor <=> L-alanine zwitterion + S-sulfanyl-[acceptor] in the intracellular. MNXR62633_i (EC 2.8.1.7), encoded by MetaCyc_GH9O_388_MONOMER or MetaCyc_GH9O_1953_MONOMER or MetaCyc_GH9O_1955_MONOMER.
- 2 glutathione + an oxidized glutaredoxin <=> glutathione disulfide(2-) + a reduced glutaredoxin in the intracellular. MNXR20655_i (EC 1.8.4.-), no gene assigned.
- H2O + arsenite(1-) + an oxidized glutaredoxin <=> a reduced glutaredoxin + arsenate(2-) in the intracellular. MNXR24028_i (EC 1.20.4.1), encoded by MetaCyc_GH9O_5408_MONOMER.
- purine ribonucleoside + arsenate(2-) <=> ribose-1-arsenate + purine nucleobase in the intracellular. MNXR37677_i (EC 2.4.2.1), encoded by MetaCyc_GH9O_532_MONOMER or MetaCyc_GH9O_5740_MONOMER.
- a purine 2'-deoxyribonucleoside: + phosphate <=> purine nucleobase + 2-deoxy-alpha-D-ribose 1-phosphate(2-) in the intracellular. RXN-14029, encoded by MetaCyc_GH9O_532_MONOMER or MetaCyc_GH9O_5740_MONOMER.
- purine ribonucleoside + phosphate <=> alpha-D-ribose 1-phosphate(2-) + purine nucleobase in the intracellular. MNXR37237_i (EC 2.4.2.1), encoded by MetaCyc_GH9O_532_MONOMER or MetaCyc_GH9O_5740_MONOMER.
- 2 H(+) + L-2-amino-3-oxobutanoate <=> ammonioacetone + CO(2) in the intracellular. R03758 (EC 1.1.1.103), no gene assigned.
- H(+) + pyruvate + a [pyruvate dehydrogenase E2 protein] N6-lipoyl-L-lysine <=> CO(2) + a [pyruvate dehydrogenase E2 protein] N6-S-acetyldihydrolipoyl-L-lysine in the intracellular. MNXR24112_i (EC 1.2.4.1), encoded by MetaCyc_GH9O_188_MONOMER or MetaCyc_GH9O_2586_MONOMER.
- Thiamine diphosphate + a [pyruvate dehydrogenase E2 protein] N6-S-acetyldihydrolipoyl-L-lysine <=> a [pyruvate dehydrogenase E2 protein] N6-lipoyl-L-lysine + 2-Hydroxyethyl-ThPP in the intracellular. MNXR62612_i, encoded by MetaCyc_GH9O_188_MONOMER or MetaCyc_GH9O_2586_MONOMER.
- pyruvate + 2-Hydroxyethyl-ThPP <=> H(+) + 2-acetyllactate + Thiamine diphosphate in the intracellular. 2-Acetolactate pyruvate-lyase (carboxylating) (EC 2.2.1.6), encoded by CFSAN001992_10420 or CFSAN001992_10425 or CFSAN001992_14160 or CFSAN001992_14165 or CFSAN001992_14655 or CFSAN001992_14660.
- H(+) + AMP + Thiamine diphosphate <=> ATP + thiamine(1+) in the intracellular. MNXR57101_i (EC 2.7.6.2), no gene assigned.
- H(+) + thiamine(1+) monophosphate(2-) + ADP <=> ATP + thiamine(1+) in the intracellular. MNXR5103_i (EC 2.7.1.89), encoded by MetaCyc_GH9O_2311_MONOMER.
- H2O + thiamine(1+) monophosphate(2-) <=> thiamine(1+) + phosphate in the intracellular. MNXR5047_i (EC 3.1.3.2), encoded by MetaCyc_GH9O_5223_MONOMER.
- H(+) + a 2(R)-hydroperoxy fatty acid <=> CO(2) + H2O + fatty aldehyde in the intracellular. MNXR63219_i, no gene assigned.
- a palmitoyl-[acp] + a malonyl-[acp] <=> a 3-oxo-stearoyl-[acp] + CO(2) + holo-[acyl-carrier protein] in the intracellular. RXN3O-1803, no gene assigned.
- stearate + ATP + holo-[acyl-carrier protein] <=> diphosphate(3-) + AMP + a stearoyl-[acp] in the intracellular. MNXR62886_i (EC 6.2.1.20), no gene assigned.
- ATP + laurate + holo-[acyl-carrier protein] <=> diphosphate(3-) + AMP + a dodecanoyl-[acp] in the intracellular. MNXR54932_i (EC 6.2.1.20), encoded by MetaCyc_GH9O_3736_MONOMER.
- 2 H(+) + diphosphate(3-) + AMP + a [tRNAIle2]-2-lysidine34 <=> a [tRNAIle2]-cytidine34 + ATP + L-lysinium(1+) in the intracellular. MNXR63196_i (EC 6.3.4.19), encoded by MetaCyc_GH9O_300_MONOMER.
- acetate + ATP + a [citrate-lyase] (thiol form) <=> diphosphate(3-) + AMP + a [citrate-lyase] (acetyl form) in the intracellular. MNXR20224_i (EC 6.2.1.22), no gene assigned.
- S-acetylphosphopantotheine(2-) + a [citrate-lyase] (thiol form) <=> D-pantetheine 4'-phosphate + a [citrate-lyase] (acetyl form) in the intracellular. MNXR19391_i (EC 2.3.1.49), no gene assigned.
- 6 H2O + a [citrate-lyase] (acetyl form) <=> 6 acetate + a [citrate-lyase] (thiol form) in the intracellular. MNXR20227_i (EC 3.1.2.16), no gene assigned.
- citrate + a [citrate-lyase] (acetyl form) <=> a [citrate-lyase] (citryl form) + acetate in the intracellular. MNXR20229_i (EC 2.8.3.10), encoded by MetaCyc_GH9O_70_MONOMER or MetaCyc_GH9O_2930_MONOMER.
- oxaloacetate + a [citrate-lyase] (acetyl form) <=> a [citrate-lyase] (citryl form) in the intracellular. MNXR20228_i (EC 4.1.3.34), encoded by MetaCyc_GH9O_70_MONOMER or MetaCyc_GH9O_2930_MONOMER.
- 2 H(+) + 2-Methyl-4-amino-5-hydroxymethylpyrimidine diphosphate + 2-(2-carboxy-4-methylthiazol-5-yl)ethyl phosphate <=> diphosphate(3-) + CO(2) + thiamine(1+) monophosphate(2-) in the intracellular. MNXR62640_i (EC 2.5.1.3), encoded by MetaCyc_GH9O_5142_MONOMER.
- CO(2) + phosphoenolpyruvate + IDP <=> ITP(3-) + oxaloacetate in the intracellular. MNXR62608_i (EC 4.1.1.32), encoded by MetaCyc_GH9O_4345_MONOMER or MetaCyc_GH9O_5094_MONOMER.
- 2 H(+) + NADH(2-) + 5-methylsalicylate + dioxygen <=> CO(2) + H2O + NAD(+) + 4-methylcatechol in the intracellular. MNXR20832_i (EC 1.14.13.1), encoded by MetaCyc_GH9O_839_MONOMER.
- diphosphate(3-) + RNA <=> RNA + ribonucleoside triphosphate in the intracellular. MNXR14612_i (EC 2.7.7.48, 2.7.7.6), encoded by MetaCyc_GH9O_4246_MONOMER or MetaCyc_GH9O_5131_MONOMER or MetaCyc_GH9O_5132_MONOMER.
- RNA + ribonucleoside diphosphate <=> RNA + phosphate in the intracellular. MNXR17217_i (EC 2.7.7.56, 2.7.7.8), encoded by MetaCyc_GH9O_4083_MONOMER or MetaCyc_GH9O_3989_MONOMER.
- RNA + H2O <=> a 3' phosphooligonucleotide + nucleoside 3'-phosphate in the intracellular. MNXR61660_i (EC 3.1.27.1, 3.1.27.5), encoded by MetaCyc_GH9O_666_MONOMER or MetaCyc_GH9O_1884_MONOMER or MetaCyc_GH9O_2936_MONOMER or MetaCyc_GH9O_4188_MONOMER.
- H2O + a nucleoside 2',3'-cyclic phosphate <=> H(+) + nucleoside 3'-phosphate in the intracellular. Nucleoside-2',3'-cyclic-phosphate 3'-nucleotidohydrolase (EC 3.1.4.16), encoded by MetaCyc_GH9O_3989_MONOMER or MetaCyc_GH9O_5530_MONOMER.
- diphosphate(3-) + AMP + [methylmalonyl-CoA:pyruvate carboxytransferase] <=> a apo-[methylmalonyl-CoA:pyruvate carboxytransferase] + ATP + biotin in the intracellular. MNXR20058_i (EC 6.3.4.9), encoded by MetaCyc_GH9O_5115_MONOMER.
- diphosphate(3-) + AMP + acyl-CoA <=> CoA + ATP + fatty acid anion in the intracellular. Acid:CoA ligase (AMP-forming) (EC 6.2.1.2), encoded by MetaCyc_GH9O_1981_MONOMER.
- H(+) + fatty acid anion + phosphate <=> acyl monophosphate + H2O in the intracellular. Acyl phosphate phosphohydrolase (EC 3.6.1.7), encoded by MetaCyc_GH9O_2470_MONOMER.
- H2O + acyl-CoA <=> H(+) + CoA + fatty acid anion in the intracellular. Acyl-CoA hydrolase (EC 3.1.2.18, 3.1.2.19, 3.1.2.20), encoded by MetaCyc_GH9O_3103_MONOMER.
- diphosphate(3-) + AMP + a 2,3,4-saturated fatty acyl CoA <=> CoA + ATP + a 2,3,4-saturated fatty acid in the intracellular. MNXR61858_i (EC 6.2.1.3), encoded by MetaCyc_GH9O_1395_MONOMER.
- H2O + a 2,3,4-saturated fatty acyl CoA <=> H(+) + CoA + a 2,3,4-saturated fatty acid in the intracellular. MNXR64197_i (EC 3.1.2.2), no gene assigned.
- ATP + messenger RNA <=> diphosphate(3-) + messenger RNA in the intracellular. MNXR62071_i (EC 2.7.7.19), encoded by MetaCyc_GH9O_234_MONOMER.
- 3 H(+) + 6 diphosphate(3-) + 6 AMP + enterobactin <=> 6 ATP + 3 2,3-dihydroxybenzoate + 3 L-serine in the intracellular. 2,3-dihydroxybenzoate:L-serine ligase (EC 6.3.2.14), encoded by MetaCyc_GH9O_2960_MONOMER or MetaCyc_GH9O_2968_MONOMER.
- a carboxy-adenylated small subunit of molybdopterin synthase + diphosphate(3-) <=> a small subunit of molybdopterin synthase + ATP in the intracellular. MNXR21418_i (EC 2.7.7.80), no gene assigned.
- H(+) + ATP + molybdopterin(3-) <=> diphosphate(3-) + adenylyl-molybdopterin in the intracellular. MNXR63502_i (EC 2.7.7.75), encoded by MetaCyc_GH9O_8_MONOMER.
- H(+) + molybdic acid + adenylyl-molybdopterin <=> 3 H(+) + AMP + H2O + MoO2-molybdopterin cofactor in the intracellular. adenylyl-molybdopterin:molybdate molybdate transferase (AMP-forming) (EC 2.10.1.1), encoded by MetaCyc_GH9O_2648_MONOMER.
- diphosphate(3-) + AMP + a (R)-2-hydroxy straight chain 2,3,4-saturated fatty acyl CoA <=> CoA + ATP + a (R)-2-hydroxy straight chain 2,3,4-saturated fatty acid in the intracellular. MNXR64146_i (EC 6.2.1.-), no gene assigned.
- 2 H(+) + a citrate lyase apo-[acyl-carrier protein] + 2'-(5''-triphosphoribosyl)-3'-dephospho-CoA <=> diphosphate(3-) + a citrate lyase holo-[acyl-carrier protein] in the intracellular. MNXR61616_i (EC 2.7.7.61), encoded by MetaCyc_GH9O_2933_MONOMER.
- H(+) + diphosphate(3-) + GTP <=> H(+) + guanosine 3'-diphosphate 5'-triphosphate + H2O in the intracellular. MNXR63945_i (EC 3.1.7.2), encoded by MetaCyc_GH9O_4632_MONOMER.
- diphosphate(3-) + AMP + OPC8-CoA <=> CoA + ATP + 3-oxo-2-(cis-2'-pentenyl)-cyclopentane-1-octanoate in the intracellular. MNXR37323_i (EC 6.2.1.-), no gene assigned.
- H2O + N(alpha)-methyl-L-tryptophan zwitterion + dioxygen <=> hydrogen peroxide + formaldehyde + L-tryptophan zwitterion in the intracellular. MNXR3652_i (EC 1.5.3.2), encoded by MetaCyc_GH9O_2367_MONOMER.
- 2 H2O + formaldehyde <=> methanol + hydrogen peroxide in the intracellular. methanol:hydrogen-peroxide oxidoreductase (EC 1.11.1.21, 1.11.1.6, 1.11.1.7), encoded by CFSAN001992_05005 or CFSAN001992_13150.
- H2O + a pectin <=> methanol + a pectate in the intracellular. MNXR37225_i (EC 3.1.1.11), encoded by MetaCyc_GH9O_2730_MONOMER.
- methanol + a homogalacturonan <=> methylesterified 1,4-α-D-galacturonosyl + H2O in the intracellular. MNXR22497_i (EC 3.1.1.11), encoded by MetaCyc_GH9O_2730_MONOMER.
- (6R)-5,10-methylenetetrahydrofolate + H2O <=> formaldehyde + (6S)-5,6,7,8-tetrahydrofolate in the intracellular. R09093, no gene assigned.
- 5,6,7,8-tetrahydrobiopterin + dioxygen + L-phenylalanine <=> 4a-hydroxytetrahydrobiopterin + L-tyrosine zwitterion in the intracellular. L-phenylalanine,tetrahydrobiopterin:oxygen oxidoreductase(4-hydroxylating) (EC 1.14.16.1), no gene assigned.
- 2 H(+) + 2-iminoacetate + 5'-deoxyadenosine + L-methionine zwitterion + 4-methylphenol + an oxidized electron acceptor <=> S-adenosyl-L-methionine + AH2 + L-tyrosine zwitterion in the intracellular. MNXR57578_i (EC 4.1.99.19), encoded by MetaCyc_GH9O_5138_MONOMER.
- 2 H(+) + S-adenosyl-L-homocysteine + cobalt-precorrin-6A <=> S-adenosyl-L-methionine + cobalt-precorrin-5B in the intracellular. MNXR9218_i (EC 2.1.1.195), encoded by MetaCyc_GH9O_1071_MONOMER.
- H2O + cobalt-precorrin-5A <=> H(+) + cobalt-precorrin-5B + acetaldehyde in the intracellular. MNXR9226_i (EC 3.7.1.12), encoded by MetaCyc_GH9O_1075_MONOMER.
- 4-fluoro-L-threonine zwitterion + acetaldehyde <=> L-threonine zwitterion + fluoroacetaldehyde in the intracellular. fluoroacetaldehyde:L-threonine aldehydetransferase (EC 2.2.1.8), no gene assigned.
- 2-amino-3-hydroxybutanoic acid <=> glycine + acetaldehyde in the intracellular. MNXR63891_i (EC 4.1.2.5), encoded by MetaCyc_GH9O_373_MONOMER.
- H(+) + 2-iminoacetate + hydrogen peroxide <=> glycine + dioxygen in the intracellular. MNXR22261_i (EC 1.4.3.19), no gene assigned.
- 2 Fe(2+) + 2 dioxygen <=> 2 Fe(3+) + 2 superoxide in the intracellular. MNXR22215_i, no gene assigned.
- H(+) + Fe(2+) + hydrogen peroxide <=> Fe(3+) + H2O + hydroxyl in the intracellular. MNXR62621_i, no gene assigned.
- H(+) + 8-oxo-dGTP <=> dGTP(3-) + hydroxyl in the intracellular. MNXR62372_i, no gene assigned.
- H(+) + 8-oxo-GTP <=> GTP + hydroxyl in the intracellular. MNXR62371_i, no gene assigned.
- 2 H(+) + 2 superoxide <=> hydrogen peroxide + dioxygen in the intracellular. superoxide:superoxide oxidoreductase (EC 1.15.1.1), encoded by MetaCyc_GH9O_1878_MONOMER or MetaCyc_GH9O_1888_MONOMER.
- dioxygen + dinitrogen <=> 2 nitric oxide in the intracellular. R09996, no gene assigned.
- S-adenosyl-L-homocysteine + a methylated ribosomal protein L11 <=> S-adenosyl-L-methionine + a non-methylated ribosomal protein L11 in the intracellular. MNXR24277_i, encoded by MetaCyc_GH9O_4204_MONOMER.
- H(+) + S-adenosyl-L-homocysteine + a tRNA containing 5-methyluridine54 <=> S-adenosyl-L-methionine + a tRNA uridine54 in the intracellular. MNXR64212_i (EC 2.1.1.35), encoded by MetaCyc_GH9O_5104_MONOMER.
- H(+) + 5-methyluracil747 in 23S rRNA + S-adenosyl-L-homocysteine <=> uracil747 in 23S rRNA + S-adenosyl-L-methionine in the intracellular. MNXR57399_i (EC 2.1.1.189), encoded by MetaCyc_GH9O_3669_MONOMER.
- S-adenosyl-L-homocysteine + a methylated methyl acceptor <=> S-adenosyl-L-methionine + a demethylated methyl acceptor in the intracellular. MNXR49698_i (EC 2.1.1.-), no gene assigned.
- H(+) + S-adenosyl-L-homocysteine + a phospholipid cyclopropane fatty acid <=> a phospholipid olefinic fatty acid + S-adenosyl-L-methionine in the intracellular. S-Adenosyl-L-methionine:unsaturated-phospholipid methyltransferase (cyclizing) (EC 2.1.1.79), encoded by MetaCyc_GH9O_1894_MONOMER.
- H(+) + S-adenosyl-L-homocysteine + a protein L-β-isoaspartate α-methyl ester <=> S-adenosyl-L-methionine + a [protein]-L-β-isoaspartate in the intracellular. MNXR19361_i (EC 2.1.1.77), encoded by MetaCyc_GH9O_3631_MONOMER.
- H(+) + 6,7-dihydropteridine + NADPH <=> 5,6,7,8-tetrahydropteridine + NADP(+) in the intracellular. 5,6,7,8-tetrahydropteridine:NADP+ oxidoreductase (EC 1.5.1.34), encoded by MetaCyc_GH9O_2979_MONOMER.
- H(+) + N-acetyl-L-2-aminoadipate 6-phosphate + NADPH <=> N-acetyl-L-2-aminoadipate semialdehyde + NADP(+) + phosphate in the intracellular. MNXR22677_i, encoded by MetaCyc_GH9O_5096_MONOMER.
- H2O + formyl-L-methionyl peptide <=> H(+) + formate + methionyl peptide in the intracellular. Formyl-L-methionyl peptide amidohydrolase (EC 3.5.1.88), encoded by MetaCyc_GH9O_4238_MONOMER.
- H(+) + 3-amino-L-alanine + H2O <=> 2 NH4(+) + pyruvate in the intracellular. 2,3-diaminopropanoate ammonia-lyase (adding water; pyruvate-forming) (EC 4.3.1.15), encoded by MetaCyc_GH9O_2503_MONOMER.
- 2 H(+) + 2 a reduced cytochrome c-553 + pyruvate <=> 2 an oxidized cytochrome c-553 + (R)-lactate in the intracellular. MNXR61446_i (EC 1.1.2.5), encoded by MetaCyc_GH9O_850_MONOMER or MetaCyc_GH9O_1622_MONOMER.
- pyruvate + 3'-phospho-L-histidine <=> a [protein]-L-histidine + phosphoenolpyruvate in the intracellular. MNXR61613_i (EC 2.7.3.9), encoded by MetaCyc_GH9O_520_MONOMER.
- H(+) + pyruvate + isothiocyanic acid <=> H(+) + 3-mercaptopyruvate + hydrogen cyanide in the intracellular. 3-mercaptopyruvate:cyanide sulfurtransferase (EC 2.8.1.2), encoded by MetaCyc_GH9O_403_MONOMER.
- pyruvate + hydroxylamine <=> H2O + pyruvate oxime in the intracellular. MNXR22557_i, no gene assigned.
- pyruvate + N-acetyl-alpha-D-mannosamine <=> N-acetylneuraminate in the intracellular. MNXR61854_i (EC 4.1.3.3), encoded by MetaCyc_GH9O_4153_MONOMER.
- thioredoxin + a protein-L-methionine-(R)-S-oxide <=> thioredoxin disulfide + H2O + L-methionine zwitterion in the intracellular. MNXR61474_i (EC 1.8.4.12), encoded by MetaCyc_GH9O_2051_MONOMER.
- H2O + protein polypeptide chain <=> a peptide in the intracellular. MNXR61807_i (EC 3.4.24.-, 3.4.24.55, 3.4.24.76, 3.4.24.77), encoded by MetaCyc_GH9O_568_MONOMER or MetaCyc_GH9O_887_MONOMER or MetaCyc_GH9O_1288_MONOMER or MetaCyc_GH9O_1526_MONOMER or MetaCyc_GH9O_2045_MONOMER or MetaCyc_GH9O_4075_MONOMER or MetaCyc_GH9O_4186_MONOMER.
- ATP + protein polypeptide chain <=> a phosphoprotein + ADP in the intracellular. ATP:protein phosphotransferase (EC 2.7.1.13, 2.7.11.1, 2.7.11.10, 2.7.11.11, 2.7.11.12, 2.7.11.13, 2.7.11.17, 2.7.11.21, 2.7.11.22, 2.7.11.24, 2.7.11.25, 2.7.11.30, 2.7.11.8, 2.7.11.9, 2.7.12.1, 2.7.12.2), encoded by MetaCyc_GH9O_4945_MONOMER.
- H2O + a phosphoprotein <=> protein polypeptide chain + phosphate in the intracellular. Phosphoprotein phosphohydrolase (EC 3.1.3.16), encoded by MetaCyc_GH9O_3607_MONOMER.
- Leu-tRNA(Leu) + protein polypeptide chain <=> L-leucyl-protein + polynucleotide in the intracellular. L-Leucyl-tRNA:protein leucyltransferase (EC 2.3.2.6), encoded by MetaCyc_GH9O_2564_MONOMER.
- H2O + N-substituted aminoacyl-tRNA <=> an N-substituted amino acid + polynucleotide in the intracellular. MNXR61873_i (EC 3.1.1.29), encoded by MetaCyc_GH9O_1441_MONOMER.
- polynucleotide <=> tRNA containing 5,6-dihydrouridine in the intracellular. MNXR63853_i, encoded by MetaCyc_GH9O_840_MONOMER or MetaCyc_GH9O_4208_MONOMER or MetaCyc_GH9O_5215_MONOMER.
- a cis-3-enoyl-CoA <=> a trans-2-enoyl-CoA in the intracellular. MNXR20332_i (EC 5.3.3.8), encoded by MetaCyc_GH9O_4929_MONOMER.
- DNA + an alkylated nucleobase <=> an alkylated DNA + H2O in the intracellular. MNXR61738_i (EC 3.2.2.21), encoded by MetaCyc_GH9O_900_MONOMER.
- 2 H2O + CTP(3-) <=> H(+) + 2 H(+) + CMP + 2 phosphate in the intracellular. MNXR9881_i (EC 3.6.1.5), no gene assigned.
- sn-glycerol 1-phosphate(2-) + a diacylglycerol prolipoprotein <=> a prolipoprotein + sn-glycerol 3-phosphate(2-) in the intracellular. MNXR63856_i, encoded by MetaCyc_GH9O_3724_MONOMER.
- H(+) + ADP + 3-(3-sn-phosphatidyl)-sn-glycerol 1-phosphate <=> ATP + sn-glycerol 3-phosphate(2-) in the intracellular. MNXR63889_i, encoded by MetaCyc_GH9O_881_MONOMER.
- D-alanine zwitterion + UDP-N-acetylmuramoyl-L-alanyl-D-glutamyl-meso-2,6-diaminoheptanedioate-D-alanine(4-) <=> UDP-N-acetylmuramoyl-L-alanyl-D-glutamyl-6-carboxy-L-lysyl-D-alanyl-D-alanine + H2O in the intracellular. UDP-N-acetylmuramoyl-L-alanyl-D-glutamyl-6-carboxy-L-lysyl-D-alanyl-D-alanine carboxypeptidase (EC 3.4.17.8), encoded by MetaCyc_GH9O_1039_MONOMER or MetaCyc_GH9O_4106_MONOMER.
- H(+) + a peptidoglycan with D,D cross-link (S. aureus) + 4 D-alanine zwitterion + Undecaprenyl diphosphate <=> 2 a peptidoglycan dimer (S. aureus) + 3 H2O in the intracellular. MNXR62278_i (EC 3.4.16.4), encoded by MetaCyc_GH9O_1039_MONOMER or MetaCyc_GH9O_4106_MONOMER.
- a peptidoglycan dimer (meso-diaminopimelate containing) + 2 H2O <=> a peptidoglycan with D,D cross-links (meso-diaminopimelate containing) + 2 D-alanine zwitterion + Undecaprenyl diphosphate in the intracellular. MNXR62348_i (EC 3.4.16.4), encoded by MetaCyc_GH9O_1039_MONOMER or MetaCyc_GH9O_4106_MONOMER.
- H(+) + a peptidoglycan with D,D cross-link (E. faecium) + 4 D-alanine zwitterion + Undecaprenyl diphosphate <=> 2 a peptidoglycan dimer (E. faeciums) + 3 H2O in the intracellular. MNXR62358_i (EC 3.4.16.4), encoded by MetaCyc_GH9O_1039_MONOMER or MetaCyc_GH9O_4106_MONOMER.
- D-alanine zwitterion + a N-acetylglucosamine--N-acetylmuramyl-(tetrapeptide) pyrophosphoryl-undecaprenol <=> a lipid II + H2O in the intracellular. MNXR19851_i (EC 3.4.16.4), encoded by MetaCyc_GH9O_1039_MONOMER or MetaCyc_GH9O_4106_MONOMER.
- D-alanine zwitterion + UDP-N-acetylmuramoyl-L-alanyl-γ-D-glutamyl-L-lysyl-D-alanine <=> UDP-N-acetylmuramoyl-L-alanyl-gamma-D-glutamyl-L-lysyl-D-alanyl-D-alanine(3-) + H2O in the intracellular. MNXR35070_i (EC 3.4.17.14), encoded by MetaCyc_GH9O_1039_MONOMER or MetaCyc_GH9O_4106_MONOMER.
- H(+) + UDP-N-acetylmuramoyl-L-alanyl-gamma-D-glutamyl-L-lysyl-D-alanyl-D-alanine(3-) + ADP + phosphate <=> ATP + D-alanyl-D-alanine + UDP-N-acetylmuramoyl-L-alanyl-D-gamma-glutamyl-L-lysine(3-) in the intracellular. MNXR26369_i (EC 6.3.2.10), encoded by MetaCyc_GH9O_157_MONOMER.